Lactobacillus paracollinoides DSM 15502 = JCM 11969 (Tjmoutinho/Lactobacillus): Valine, leucine and isoleucine degradation
Organism: Secundilactobacillus paracollinoides DSM 15502 = JCM 11969
6 reactions and 8 genes.
The model file names no subsystems; reactions are grouped by the subsystem or pathway that their identifiers have in BiGG, VMH, KEGG or MetaCyc, so a group may be only a fragment of its pathway.

1. (2S,3S)-3-hydroxy-2-methylbutanoyl-CoA:NAD+ oxidoreductase (rxn02933_c), EC 1.1.1.178, 1.1.1.35
   NAD + 2-methyl-3-hydroxy-butyryl-CoA <=> NADH + H+ + 2-Methylacetoacetyl-CoA  (cytosol)
   Genes: (1423785_._4_._peg_._15 or 1423785_._4_._peg_._1510 or 1423785_._4_._peg_._1772 or 1423785_._4_._peg_._2596 or 1423785_._4_._peg_._673) or (1423785_._4_._peg_._15 or 1423785_._4_._peg_._1510 or 1423785_._4_._peg_._1772 or 1423785_._4_._peg_._2596 or 1423785_._4_._peg_._673)

2. acetyl-CoA:propanoyl-CoA 2-C-acetyltransferase (rxn00676_c), EC 2.3.1.16, 2.3.1.9
   Acetyl-CoA + Propionyl-CoA <=> CoA + 2-Methylacetoacetyl-CoA  (cytosol)
   Genes: 1423785_._4_._peg_._745

3. L-Isoleucine:2-oxoglutarate aminotransferase (rxn01575_c), EC 2.6.1.42
   2-Oxoglutarate + L-Isoleucine <=> L-Glutamate + 3MOP  (cytosol)
   Genes: 1423785_._4_._peg_._2559

4. L-Valine:2-oxoglutarate aminotransferase (rxn00903_c), EC 2.6.1.42, 2.6.1.6
   2-Oxoglutarate + L-Valine <=> L-Glutamate + 3-Methyl-2-oxobutanoate  (cytosol)
   Genes: 1423785_._4_._peg_._2559

5. L-Leucine:2-oxoglutarate aminotransferase (rxn00806_c), EC 2.6.1.42, 2.6.1.6, 2.6.1.67
   2-Oxoglutarate + L-Leucine <=> L-Glutamate + 4MOP  (cytosol)
   Genes: 1423785_._4_._peg_._2559

6. (2S)-alpha-Leucine 2,3-aminomutase (rxn00807_c), EC 5.4.3.7
   L-Leucine <=> L-beta-Leucine  (cytosol)
   Genes: 1423785_._4_._peg_._794

Genes: 1423785_._4_._peg_._15, 1423785_._4_._peg_._1510, 1423785_._4_._peg_._1772, 1423785_._4_._peg_._2596, 1423785_._4_._peg_._673, 1423785_._4_._peg_._2559, 1423785_._4_._peg_._794, 1423785_._4_._peg_._745